Purine metabolism in an organism or community that the file does not name
Subsystem of bin24.fa_assembly.RAST.mdl (vicru93/Community-scale-metabolic-modelling-in-AD), a genome-scale metabolic model of an organism or community that the file does not name. It holds 24 reactions and 7 genes.
The model file names no subsystems; reactions are grouped by the subsystem or pathway that their identifiers have in BiGG, VMH, KEGG or MetaCyc, so a group may be only a fragment of its pathway.

1. ATP:AMP phosphotransferase, EC 2.7.4.3
   ATP + AMP + H+ <=> 2 ADP  (cytosol)
   Genes: bin24.fa_assembly.RAST.CDS.54 and bin24.fa_assembly.RAST.CDS.54_mRNA

2. 2'-Deoxyguanosine 5'-triphosphate:oxydized-thioredoxin 2'-oxidoreductase, EC 1.17.4.2
   GTP + trdrd => H2O + dGTP + trdox  (cytosol)
   Genes: bin24.fa_assembly.RAST.CDS.738 and bin24.fa_assembly.RAST.CDS.738_mRNA

3. dGTP:pyruvate 2-O-phosphotransferase, EC 2.7.1.40
   Pyruvate + dGTP <=> Phosphoenolpyruvate + H+ + dGDP  (cytosol)
   Genes: bin24.fa_assembly.RAST.CDS.356_mRNA and bin24.fa_assembly.RAST.CDS.356

4. dATP:pyruvate 2-O-phosphotransferase, EC 2.7.1.40
   Pyruvate + dATP <=> Phosphoenolpyruvate + H+ + dADP  (cytosol)
   Genes: bin24.fa_assembly.RAST.CDS.356_mRNA and bin24.fa_assembly.RAST.CDS.356

5. ATP:dAMP phosphotransferase, EC 2.7.4.11, 2.7.4.3
   ATP + H+ + dAMP <=> ADP + dADP  (cytosol)
   Genes: bin24.fa_assembly.RAST.CDS.54 and bin24.fa_assembly.RAST.CDS.54_mRNA

6. GTP:pyruvate 2-O-phosphotransferase, EC 2.7.1.40
   Pyruvate + GTP => GDP + Phosphoenolpyruvate + H+  (cytosol)
   Genes: bin24.fa_assembly.RAST.CDS.356_mRNA and bin24.fa_assembly.RAST.CDS.356

7. 2'-Deoxyguanosine 5'-diphosphate:oxidized-thioredoxin 2'-oxidoreductase, EC 1.17.4.1
   GDP + trdrd => H2O + dGDP + trdox  (cytosol)
   Genes: bin24.fa_assembly.RAST.CDS.532

8. 2'-Deoxyadenosine 5'-triphosphate:oxydized-thioredoxin 2'-oxidoreductase, EC 1.17.4.2
   ATP + trdrd => H2O + dATP + trdox  (cytosol)
   Genes: bin24.fa_assembly.RAST.CDS.738 and bin24.fa_assembly.RAST.CDS.738_mRNA

9. rxn04457
   5-Hydroxy-2-oxo-4-ureido-2,5-dihydro-1H-imidazole-5-carboxylate => CO2 + (R)-Allantoin  (cytosol)

10. ATP hydrolysis, EC 3.6.4.1, 3.6.1.15, 3.6.3.4, 3.6.4.5, 3.6.3.28, 3.6.3.46, 3.6.1.5, 3.6.3.1, 3.6.3.54, 3.6.4.13, 3.6.3.18, 3.6.3.42, 3.6.3.19, 3.6.3.44, 3.6.3.50, 3.6.4.8, 3.6.3.32, 3.6.3.14, 3.6.3.55, 3.6.3.25, 3.6.3.2, 3.6.3.23, 3.6.3.34, 3.6.3.43, 3.6.3.48, 3.6.3.3, 3.6.4.11, 3.6.3.40, 3.6.3.11, 3.6.3.7, 3.6.3.16, 3.6.3.33, 3.6.3.47, 3.6.3.53, 3.6.3.6, 3.6.3.26, 3.6.3.21, 3.6.4.4, 3.6.3.29, 3.6.3.27, 3.6.3.38, 3.6.3.24, 3.6.3.30, 3.6.3.9, 3.6.3.12, 3.6.4.10, 3.6.3.15, 3.6.3.17, 3.6.3.22, 3.6.4.12, 3.6.4.2, 3.6.3.20, 3.6.3.10, 3.6.4.6, 3.6.3.31, 3.6.3.39, 3.6.3.8, 3.6.3.37, 3.6.4.3, 3.6.1.8, 3.6.3.52, 3.6.3.35, 3.6.1.3, 3.6.3.49, 3.6.4.7, 3.6.4.9, 3.6.3.36, 3.6.3.41, 3.6.3.5, 3.6.3.51
   ATP + H2O => ADP + Phosphate + H+  (cytosol)

11. AMP phosphoribohydrolase, EC 3.2.2.4
   H2O + AMP => ribose-5-phosphate + Adenine  (cytosol)

12. Adenine aminohydrolase, EC 3.5.4.2
   Adenine + H2O + H+ => NH3 + HYXN  (cytosol)

13. hypoxanthine:NAD+ oxidoreductase, EC 1.17.1.4
   H2O + NAD + HYXN => XAN + NADH + H+  (cytosol)

14. Xanthosine ribohydrolase, EC 3.2.2.1, 3.2.2.8
   D-Ribose + XAN => H2O + Xanthosine  (cytosol)

15. Xanthosine:orthophosphate ribosyltransferase, EC 2.4.2.-, 2.4.2.1
   XAN + Ribose 1-phosphate => Phosphate + Xanthosine  (cytosol)

16. ATP:GDP phosphotransferase, EC 2.7.4.6
   ATP + GDP => ADP + GTP  (cytosol)

17. ATP:guanosine 5'-phosphotransferase, EC 2.7.1.73
   ATP + Guanosine => GMP + ADP + H+  (cytosol)

18. ATP:GMP phosphotransferase, EC 2.7.4.8
   ATP + H+ + GMP => ADP + GDP  (cytosol)

19. 10-Formyltetrahydrofolate:5'-phosphoribosyl-5-amino-4-imidazolecarboxamide formyltransferase, EC 2.1.2.3
   10-Formyltetrahydrofolate + AICAR => Tetrahydrofolate + FAICAR  (cytosol)

20. IMP 1,2-hydrolase (decyclizing), EC 3.5.4.10, 2.1.2.3
   FAICAR => H2O + IMP  (cytosol)

21. Inosine 5'-monophosphate phosphohydrolase, EC 3.1.3.5, 3.1.3.99
   IMP + H2O => Phosphate + Inosine  (cytosol)

22. inosine:phosphate alpha-D-ribosyltransferase, EC 2.4.2.15, 2.4.2.1
   Inosine + Phosphate => HYXN + Ribose 1-phosphate  (cytosol)

23. ATP:adenosine 5'-phosphotransferase, EC 2.7.1.20, 2.7.1.74
   Adenosine + ATP => ADP + AMP + H+  (cytosol)

24. ATP:carbamate phosphotransferase, EC 2.7.2.2
   ATP + CO2 + NH3 => ADP + 2 H+ + Carbamoylphosphate  (cytosol)

Genes: bin24.fa_assembly.RAST.CDS.54, bin24.fa_assembly.RAST.CDS.54_mRNA, bin24.fa_assembly.RAST.CDS.356_mRNA, bin24.fa_assembly.RAST.CDS.356, bin24.fa_assembly.RAST.CDS.738, bin24.fa_assembly.RAST.CDS.738_mRNA, bin24.fa_assembly.RAST.CDS.532